One subsystem of AGORA2 Streptococcus pneumoniae 2071004, a genome-scale metabolic model of Streptococcus pneumoniae 2071004, version 2.01: 140 reactions and 118 genes.

1. 4-aminobenzoic acid transport via proton symport
   4-Aminobenzoate [extracellular space] + H+ [extracellular space] -> 4-Aminobenzoate [cytosol] + H+ [cytosol]

2. Acetaldehyde Reversible Transport
   Acetaldehyde [extracellular space] <-> Acetaldehyde [cytosol]

3. N-acetylglucosamine transport via proton symport irreversible
   N-acetyl-D-glucosamine [extracellular space] + H+ [extracellular space] -> N-acetyl-D-glucosamine [cytosol] + H+ [cytosol]

4. N-Acetyl-D-glucosamine transport via PEP:Pyr PTS, EC 2.7.1.69
   N-acetyl-D-glucosamine [extracellular space] + Phosphoenolpyruvate [cytosol] -> N-acetyl-D-glucosamine 6-phosphate(2-) [cytosol] + Pyruvate [cytosol]
   Genes: unknown gene and AMCSP07_RS08525 and AMCSP07_RS10820 and AMCSP07_RS10820

5. N-acetylneuraminic acid uptake via ABC transporter
   N-acetylneuraminate [extracellular space] + ATP [cytosol] + H2O [cytosol] -> N-acetylneuraminate [cytosol] + ADP [cytosol] + H+ [cytosol] + phosphate [cytosol]

6. acetate transporter
   Acetate [extracellular space] <-> Acetate [cytosol]

7. adenine transport in via proton symport
   Adenine [extracellular space] + H+ [extracellular space] -> Adenine [cytosol] + H+ [cytosol]

8. L-alanyl-L-aspartate transport via ABC system
   L-alanyl-L-aspartate [extracellular space] + ATP [cytosol] + H2O [cytosol] -> ADP [cytosol] + L-alanyl-L-aspartate [cytosol] + H+ [cytosol] + phosphate [cytosol]
   Genes: AMCSP07_RS11755 or AMCSP07_RS11765 or AMCSP07_RS11760 or (AMCSP07_RS07140 or AMCSP07_RS11775 or AMCSP07_RS05000 or AMCSP07_RS10110)

9. L-alanyl-L-glutamine transport via ABC system
   L-alanyl-L-glutamine [extracellular space] + ATP [cytosol] + H2O [cytosol] -> ADP [cytosol] + L-alanyl-L-glutamine [cytosol] + H+ [cytosol] + phosphate [cytosol]
   Genes: AMCSP07_RS11755 or AMCSP07_RS11765 or AMCSP07_RS11760 or (AMCSP07_RS10110 or AMCSP07_RS05000 or AMCSP07_RS07140 or AMCSP07_RS11775)

10. L-alanyl-L-glutamate transport via ABC system
   L-alanyl-L-glutamate [extracellular space] + ATP [cytosol] + H2O [cytosol] -> ADP [cytosol] + L-alanyl-L-glutamate [cytosol] + H+ [cytosol] + phosphate [cytosol]
   Genes: AMCSP07_RS11755 or AMCSP07_RS11765 or AMCSP07_RS11760 or (AMCSP07_RS11775 or AMCSP07_RS07140 or AMCSP07_RS05000 or AMCSP07_RS10110)

11. L-alanylglycine transport via ABC system
   L-alanylglycine [extracellular space] + ATP [cytosol] + H2O [cytosol] -> ADP [cytosol] + L-alanylglycine [cytosol] + H+ [cytosol] + phosphate [cytosol]
   Genes: AMCSP07_RS11755 or AMCSP07_RS11765 or AMCSP07_RS11760 or (AMCSP07_RS07140 or AMCSP07_RS11775 or AMCSP07_RS10110 or AMCSP07_RS05000)

12. L-alanyl-L-histidine transport via ABC system
   L-alanyl-L-histidine [extracellular space] + ATP [cytosol] + H2O [cytosol] -> ADP [cytosol] + L-alanyl-L-histidine [cytosol] + H+ [cytosol] + phosphate [cytosol]
   Genes: AMCSP07_RS11755 or AMCSP07_RS11765 or AMCSP07_RS11760 or (AMCSP07_RS11775 or AMCSP07_RS07140 or AMCSP07_RS10110 or AMCSP07_RS05000)

13. L-alanyl-L-leucine transport via ABC system
   L-alanyl-L-leucine [extracellular space] + ATP [cytosol] + H2O [cytosol] -> ADP [cytosol] + L-alanyl-L-leucine [cytosol] + H+ [cytosol] + phosphate [cytosol]
   Genes: AMCSP07_RS11755 or AMCSP07_RS11765 or AMCSP07_RS11760 or (AMCSP07_RS11775 or AMCSP07_RS07140 or AMCSP07_RS05000 or AMCSP07_RS10110)

14. L-alanyl-L-threonine transport via ABC system
   L-alanyl-L-threonine [extracellular space] + ATP [cytosol] + H2O [cytosol] -> ADP [cytosol] + L-alanyl-L-threonine [cytosol] + H+ [cytosol] + phosphate [cytosol]
   Genes: AMCSP07_RS11755 or AMCSP07_RS11765 or AMCSP07_RS11760 or (AMCSP07_RS10110 or AMCSP07_RS05000 or AMCSP07_RS07140 or AMCSP07_RS11775)

15. L-Alanine Reversible Transport via Proton Symport
   L-alanine [extracellular space] + H+ [extracellular space] <-> L-alanine [cytosol] + H+ [cytosol]

16. arbutin transport via PEP:Pyr PTS
   Arbutin [extracellular space] + Phosphoenolpyruvate [cytosol] -> Arbutin 6-phosphate [cytosol] + Pyruvate [cytosol]
   Genes: unknown gene and AMCSP07_RS08525 and AMCSP07_RS05935 and AMCSP07_RS05935 and AMCSP07_RS05935

17. L-arabinose transport via ABC system, EC 3.6.3.17
   L-arabinose [extracellular space] + ATP [cytosol] + H2O [cytosol] -> ADP [cytosol] + L-arabinose [cytosol] + H+ [cytosol] + phosphate [cytosol]
   Genes: (AMCSP07_RS11800 and (AMCSP07_RS11790 or AMCSP07_RS13305 or AMCSP07_RS11300 or AMCSP07_RS09220) and (AMCSP07_RS03690 or AMCSP07_RS11795 or AMCSP07_RS09225)) or AMCSP07_RS10375

18. L-arginine transport via ABC system, EC 3.6.3.21
   L-arginine [extracellular space] + ATP [cytosol] + H2O [cytosol] -> ADP [cytosol] + L-arginine [cytosol] + H+ [cytosol] + phosphate [cytosol]
   Genes: 914135.3.782_30.peg

19. Y+Lat2 Utilized Transport
   L-arginine [extracellular space] + Ornithine [cytosol] <-> L-arginine [cytosol] + Ornithine [extracellular space]
   Genes: 914135.3.2062.peg

20. L arginine transport in via proton symport
   L-arginine [extracellular space] + H+ [extracellular space] -> L-arginine [cytosol] + H+ [cytosol]

21. L-asparagine reversible transport via proton symport
   L-asparagine [extracellular space] + H+ [extracellular space] <-> L-asparagine [cytosol] + H+ [cytosol]

22. L-aspartate reversible transport via proton symport
   L-aspartate [extracellular space] + H+ [extracellular space] <-> L-aspartate [cytosol] + H+ [cytosol]

23. Biotin transport via ABC system
   ATP [cytosol] + Biotin [extracellular space] + H2O [cytosol] -> ADP [cytosol] + Biotin [cytosol] + H+ [cytosol] + phosphate [cytosol]
   Genes: 914135.3.746_16.peg

24. Calcium transport via proton antiport, irreversible
   calcium(2+) [extracellular space] + H+ [cytosol] -> calcium(2+) [cytosol] + H+ [extracellular space]

25. cadmium transport out via ABC system, EC 3.6.3.3, 3.6.3.46
   ATP [cytosol] + Cadmium [cytosol] + H2O [cytosol] -> ADP [cytosol] + Cadmium [extracellular space] + H+ [cytosol] + phosphate [cytosol]
   Genes: AMCSP07_RS06565 or AMCSP07_RS12980

26. cadmium transport out via antiport, reversible
   Cadmium [cytosol] + H+ [extracellular space] + potassium [extracellular space] <-> Cadmium [extracellular space] + H+ [cytosol] + potassium [cytosol]
   Genes: AMCSP07_RS11610

27. potassium transport via uniport reversible (facilitated diffusion)
   potassium [extracellular space] <-> potassium [cytosol]

28. potassium proton antiporter irreversible
   H+ [extracellular space] + potassium [cytosol] -> H+ [cytosol] + potassium [extracellular space]
   Genes: (AMCSP07_RS05520 or AMCSP07_RS03625) or (AMCSP07_RS05525 or AMCSP07_RS03630)

29. Zinc transport out via antiport
   H+ [extracellular space] + potassium [extracellular space] + Zinc [cytosol] <-> H+ [cytosol] + potassium [cytosol] + Zinc [extracellular space]
   Genes: AMCSP07_RS11610

30. zinc transport via ABC system, EC 3.6.3.5
   ATP [cytosol] + H2O [cytosol] + Zinc [extracellular space] -> ADP [cytosol] + H+ [cytosol] + phosphate [cytosol] + Zinc [cytosol]
   Genes: unknown gene and AMCSP07_RS13335 and AMCSP07_RS13340

31. cellobiose transport via PEPPyr PTS
   cellobiose [extracellular space] + Phosphoenolpyruvate [cytosol] -> 6-Phospho-beta-D-glucosyl-(1,4)-D-glucose [cytosol] + Pyruvate [cytosol]
   Genes: ((AMCSP07_RS11360 or AMCSP07_RS11380 or AMCSP07_RS05495 or AMCSP07_RS12560 or AMCSP07_RS04485 or AMCSP07_RS04745) and (AMCSP07_RS04475 or AMCSP07_RS11365 or AMCSP07_RS04735 or AMCSP07_RS12570)) or (AMCSP07_RS04480 or AMCSP07_RS04725 or AMCSP07_RS12565 or AMCSP07_RS11370)

32. L-cysteinylglycine transport via ABC system
   ATP [cytosol] + L-cysteinylglycine [extracellular space] + H2O [cytosol] -> ADP [cytosol] + L-cysteinylglycine [cytosol] + H+ [cytosol] + phosphate [cytosol]
   Genes: AMCSP07_RS11755 or AMCSP07_RS11765 or AMCSP07_RS11760 or (AMCSP07_RS11775 or AMCSP07_RS07140 or AMCSP07_RS05000 or AMCSP07_RS10110)

33. CO2 Transporter via Diffusion
   CO2 [extracellular space] <-> CO2 [cytosol]

34. cobalt transport in/out via permease (no H+)
   Co2+ [cytosol] <-> Co2+ [extracellular space]
   Genes: AMCSP07_RS04120 or AMCSP07_RS11150

35. L-cysteine transport via ABC system, EC 3.6.3.21
   ATP [cytosol] + L-cysteine [extracellular space] + H2O [cytosol] -> ADP [cytosol] + L-cysteine [cytosol] + H+ [cytosol] + phosphate [cytosol]
   Genes: 914135.3.1375_20.peg or 914135.3.145_19.peg or 914135.3.596_19.peg

36. M-diaminopimelic acid ABC transport
   meso-2,6-Diaminoheptanedioate [extracellular space] + ATP [cytosol] + H2O [cytosol] -> meso-2,6-Diaminoheptanedioate [cytosol] + ADP [cytosol] + H+ [cytosol] + phosphate [cytosol]

37. Gemcitabine (2,2-difluorodeoxycytidine) Purine nucleoside ABC transporter
   ATP [cytosol] + Gemcitabine [extracellular space] + H2O [cytosol] -> ADP [cytosol] + Gemcitabine [cytosol] + H+ [cytosol] + phosphate [cytosol]

38. 2,2-Difluorodeoxyuridine export
   2,2-Difluorodeoxyuridine [cytosol] -> 2,2-Difluorodeoxyuridine [extracellular space]

39. dpcoa[c] transporter
   Dephospho-CoA [extracellular space] + 2 H+ [extracellular space] <-> Dephospho-CoA [cytosol] + 2 H+ [cytosol]

40. ethanol reversible transport via proton symport
   Ethanol [extracellular space] + H+ [extracellular space] <-> Ethanol [cytosol] + H+ [cytosol]

41. iron (II) transport via ABC system
   ATP [cytosol] + Fe2+ [extracellular space] + H2O [cytosol] -> ADP [cytosol] + Fe2+ [cytosol] + H+ [cytosol] + phosphate [cytosol]

42. iron (III) transport via ABC system, EC 3.6.3.30
   ATP [cytosol] + Fe3+ [extracellular space] + H2O [cytosol] -> ADP [cytosol] + Fe3+ [cytosol] + H+ [cytosol] + phosphate [cytosol]

43. Folate Transport by ABCa11
   ATP [cytosol] + Folate [cytosol] + H2O [cytosol] -> ADP [cytosol] + Folate [extracellular space] + H+ [cytosol] + phosphate [cytosol]
   Genes: 914135.3.2133_27.peg or 914135.3.2134_27.peg

44. formate transport via diffusion
   Formate [extracellular space] <-> Formate [cytosol]

45. D-fructose transport via PEP:Pyr PTS
   D-Fructose [extracellular space] + Phosphoenolpyruvate [cytosol] -> D-Fructose 1-phosphate [cytosol] + Pyruvate [cytosol]
   Genes: AMCSP07_RS08525 and unknown gene and AMCSP07_RS07250 and AMCSP07_RS07250 and AMCSP07_RS07250

46. Transport of D-Fructose via Uniport
   D-Fructose [extracellular space] <-> D-Fructose [cytosol]

47. Galactitol transport via PEP:Pyr PTS
   galactitol [extracellular space] + Phosphoenolpyruvate [cytosol] -> Galactitol 1-phosphate [cytosol] + Pyruvate [cytosol]
   Genes: unknown gene and AMCSP07_RS08525 and unknown genes

48. D-galactose transport via ABC system, EC 3.6.3.17
   ATP [cytosol] + D-Galactose [extracellular space] + H2O [cytosol] -> ADP [cytosol] + D-Galactose [cytosol] + H+ [cytosol] + phosphate [cytosol]

49. D-glucosamine transport via PEP:Pyr PTS
   D-Glucosamine [extracellular space] + Phosphoenolpyruvate [cytosol] -> D-Glucosamine 6-phosphate [cytosol] + Pyruvate [cytosol]
   Genes: unknown gene and AMCSP07_RS08525

50. Glycoaldehydye reversible transport
   glycolaldehyde [extracellular space] <-> glycolaldehyde [cytosol]

51. glucuronate transport in via proton symport
   D-glucuronate [extracellular space] + H+ [extracellular space] <-> D-glucuronate [cytosol] + H+ [cytosol]

52. D-glucose transport via ABC system, EC 3.6.3.17
   ATP [cytosol] + D-glucose [extracellular space] + H2O [cytosol] -> ADP [cytosol] + D-glucose [cytosol] + H+ [cytosol] + phosphate [cytosol]
   Genes: ((AMCSP07_RS11795 or AMCSP07_RS09225 or AMCSP07_RS03690) and (AMCSP07_RS09220 or AMCSP07_RS11300 or AMCSP07_RS13305 or AMCSP07_RS11790) and AMCSP07_RS11800) or AMCSP07_RS10375

53. D-glucose transport via PEP:Pyr PTS
   D-glucose [extracellular space] + Phosphoenolpyruvate [cytosol] -> D-Glucose 6-phosphate [cytosol] + Pyruvate [cytosol]
   Genes: (unknown gene and AMCSP07_RS08525 and unknown genes or (AMCSP07_RS06695 and AMCSP07_RS06695)

54. L-glutamate transport via proton symport, reversible
   L-glutamate [extracellular space] + H+ [extracellular space] <-> L-glutamate [cytosol] + H+ [cytosol]

55. Glycyl-L-asparagine transport via ABC system
   ATP [cytosol] + Glycyl-L-asparagine [extracellular space] + H2O [cytosol] -> ADP [cytosol] + Glycyl-L-asparagine [cytosol] + H+ [cytosol] + phosphate [cytosol]
   Genes: AMCSP07_RS11755 or AMCSP07_RS11765 or AMCSP07_RS11760 or (AMCSP07_RS07140 or AMCSP07_RS11775 or AMCSP07_RS10110 or AMCSP07_RS05000)

56. Glycyl-L-aspartate transport via ABC system
   ATP [cytosol] + Glycyl-L-aspartate [extracellular space] + H2O [cytosol] -> ADP [cytosol] + Glycyl-L-aspartate [cytosol] + H+ [cytosol] + phosphate [cytosol]
   Genes: AMCSP07_RS11755 or AMCSP07_RS11765 or AMCSP07_RS11760 or (AMCSP07_RS11775 or AMCSP07_RS07140 or AMCSP07_RS05000 or AMCSP07_RS10110)

57. Glycine betaine transport via ABC system
   ATP [cytosol] + glycine betaine [extracellular space] + H2O [cytosol] -> ADP [cytosol] + glycine betaine [cytosol] + H+ [cytosol] + phosphate [cytosol]
   Genes: AMCSP07_RS11630 or AMCSP07_RS11625

58. Gly-Cys ABC transporter
   ATP [cytosol] + Gly-Cys [extracellular space] + H2O [cytosol] -> ADP [cytosol] + Gly-Cys [cytosol] + H+ [cytosol] + phosphate [cytosol]
   Genes: AMCSP07_RS11755 or AMCSP07_RS11765 or AMCSP07_RS11760 or (AMCSP07_RS05000 or AMCSP07_RS10110 or AMCSP07_RS07140 or AMCSP07_RS11775)

59. Glycerol Transport via Channel
   Glycerol [cytosol] <-> Glycerol [extracellular space]
   Genes: AMCSP07_RS13390

60. Glycyl-L-glutamine transport via ABC system
   ATP [cytosol] + Glycyl-L-glutamine [extracellular space] + H2O [cytosol] -> ADP [cytosol] + Glycyl-L-glutamine [cytosol] + H+ [cytosol] + phosphate [cytosol]
   Genes: AMCSP07_RS11755 or AMCSP07_RS11765 or AMCSP07_RS11760 or (AMCSP07_RS11775 or AMCSP07_RS07140 or AMCSP07_RS10110 or AMCSP07_RS05000)

61. Glycyl-L-glutamate transport via ABC system
   ATP [cytosol] + Glycyl-L-glutamate [extracellular space] + H2O [cytosol] -> ADP [cytosol] + Glycyl-L-glutamate [cytosol] + H+ [cytosol] + phosphate [cytosol]
   Genes: AMCSP07_RS11755 or AMCSP07_RS11765 or AMCSP07_RS11760 or (AMCSP07_RS11775 or AMCSP07_RS07140 or AMCSP07_RS10110 or AMCSP07_RS05000)

62. Transport of Glycylleucine by the Apical Pept1 Amino Acid Transporters
   Glycylleucine [extracellular space] + H+ [extracellular space] -> Glycylleucine [cytosol] + H+ [cytosol]
   Genes: AMCSP07_RS11755 or AMCSP07_RS11765 or AMCSP07_RS11760 or (AMCSP07_RS05000 or AMCSP07_RS10110 or AMCSP07_RS07140 or AMCSP07_RS11775)

63. Glycyl-L-methionine transport via ABC system
   ATP [cytosol] + Glycyl-L-methionine [extracellular space] + H2O [cytosol] -> ADP [cytosol] + Glycyl-L-methionine [cytosol] + H+ [cytosol] + phosphate [cytosol]
   Genes: AMCSP07_RS11755 or AMCSP07_RS11765 or AMCSP07_RS11760 or (AMCSP07_RS07140 or AMCSP07_RS11775 or AMCSP07_RS10110 or AMCSP07_RS05000)

64. Glycyl-L-phenylalanine transport via ABC system
   ATP [cytosol] + Glycylphenylalanine [extracellular space] + H2O [cytosol] -> ADP [cytosol] + Glycylphenylalanine [cytosol] + H+ [cytosol] + phosphate [cytosol]
   Genes: AMCSP07_RS11755 or AMCSP07_RS11765 or AMCSP07_RS11760 or (AMCSP07_RS10110 or AMCSP07_RS05000 or AMCSP07_RS07140 or AMCSP07_RS11775)

65. Glycyl-L-proline transport via ABC system
   ATP [cytosol] + Glycylproline [extracellular space] + H2O [cytosol] -> ADP [cytosol] + Glycylproline [cytosol] + H+ [cytosol] + phosphate [cytosol]
   Genes: AMCSP07_RS11755 or AMCSP07_RS11765 or AMCSP07_RS11760 or (AMCSP07_RS10110 or AMCSP07_RS05000 or AMCSP07_RS11775 or AMCSP07_RS07140)

66. Glycyl-L-tyrosine transport via ABC system
   ATP [cytosol] + Glycyl-L-tyrosine [extracellular space] + H2O [cytosol] -> ADP [cytosol] + Glycyl-L-tyrosine [cytosol] + H+ [cytosol] + phosphate [cytosol]
   Genes: AMCSP07_RS11755 or AMCSP07_RS11765 or AMCSP07_RS11760 or (AMCSP07_RS05000 or AMCSP07_RS10110 or AMCSP07_RS07140 or AMCSP07_RS11775)

67. H2O Transport via Diffusion
   H2O [extracellular space] <-> H2O [cytosol]

68. Heme transport via ABC system, EC 3.6.3.41
   ATP [cytosol] + H2O [cytosol] + Protoheme [extracellular space] -> ADP [cytosol] + H+ [cytosol] + Protoheme [cytosol] + phosphate [cytosol]

69. Mercury (Hg+2) ABC transporter
   ATP [cytosol] + H2O [cytosol] + Hg2+ [cytosol] -> ADP [cytosol] + H+ [cytosol] + Hg2+ [extracellular space] + phosphate [cytosol]
   Genes: AMCSP07_RS12980 or AMCSP07_RS06565

70. L-histidine reversible transport via proton symport
   H+ [extracellular space] + L-histidine [extracellular space] <-> H+ [cytosol] + L-histidine [cytosol]

71. Hydroxymethylpyrimidine transport via ABC
   4-Amino-5-hydroxymethyl-2-methylpyrimidine [extracellular space] + ATP [cytosol] + H2O [cytosol] -> 4-Amino-5-hydroxymethyl-2-methylpyrimidine [cytosol] + ADP [cytosol] + H+ [cytosol] + phosphate [cytosol]
   Genes: 914135.3.686_29.peg

72. L-isoleucine transport via ABC system
   ATP [cytosol] + H2O [cytosol] + L-isoleucine [extracellular space] -> ADP [cytosol] + H+ [cytosol] + L-isoleucine [cytosol] + phosphate [cytosol]
   Genes: 914135.3.713_22.peg or 914135.3.715_23.peg or 914135.3.716_26.peg or 914135.3.717_25.peg or 914135.3.718_24.peg

73. L-isoleucine reversible transport via proton symport
   H+ [extracellular space] + L-isoleucine [extracellular space] <-> H+ [cytosol] + L-isoleucine [cytosol]
   Genes: AMCSP07_RS06145

74. Transport of L-Isoleucine  via Sodium Symport
   L-isoleucine [extracellular space] + Sodium [extracellular space] -> L-isoleucine [cytosol] + Sodium [cytosol]
   Genes: 914135.3.603_27.peg

75. Inulin import through ABC transport system
   ATP [cytosol] + H2O [cytosol] + Chicory inulin [extracellular space] -> ADP [cytosol] + H+ [cytosol] + Chicory inulin [cytosol] + phosphate [cytosol]

76. Lactose transport via PEP:Pyr PTS, EC 2.8.3.1
   Lactose [extracellular space] + Phosphoenolpyruvate [cytosol] -> Lactose 6-phosphate [cytosol] + Pyruvate [cytosol]
   Genes: (AMCSP07_RS05515 or AMCSP07_RS08560) or (AMCSP07_RS05505 or AMCSP07_RS08565) or (AMCSP07_RS08560 or AMCSP07_RS05515)

77. L-leucine transport via ABC system
   ATP [cytosol] + H2O [cytosol] + L-leucine [extracellular space] -> ADP [cytosol] + H+ [cytosol] + L-leucine [cytosol] + phosphate [cytosol]
   Genes: 914135.3.713_22.peg or 914135.3.715_23.peg or 914135.3.716_26.peg or 914135.3.717_25.peg or 914135.3.718_24.peg

78. L-leucine reversible transport via proton symport
   H+ [extracellular space] + L-leucine [extracellular space] <-> H+ [cytosol] + L-leucine [cytosol]
   Genes: AMCSP07_RS06145

79. Transport of L-Leucine via Sodium Symport
   L-leucine [extracellular space] + Sodium [extracellular space] -> L-leucine [cytosol] + Sodium [cytosol]
   Genes: 914135.3.603_27.peg

80. L-Lactate Reversible Transport via Proton Symport
   H+ [extracellular space] + L-lactate [extracellular space] <-> H+ [cytosol] + L-lactate [cytosol]

81. maltohexaose transport via ABC system
   ATP [cytosol] + H2O [cytosol] + Maltohexaose [extracellular space] -> ADP [cytosol] + H+ [cytosol] + Maltohexaose [cytosol] + phosphate [cytosol]
   Genes: AMCSP07_RS13025 or AMCSP07_RS13030 or AMCSP07_RS13020

82. Maltotriose transport via ABC system, EC 3.6.3
   ATP [cytosol] + H2O [cytosol] + maltotriose [extracellular space] -> ADP [cytosol] + H+ [cytosol] + maltotriose [cytosol] + phosphate [cytosol]
   Genes: AMCSP07_RS13030 and AMCSP07_RS13025 and AMCSP07_RS13020 and unknown gene

83. maltose transport via ABC system, EC 3.6.3.19
   ATP [cytosol] + H2O [cytosol] + Maltose [extracellular space] -> ADP [cytosol] + H+ [cytosol] + Maltose [cytosol] + phosphate [cytosol]
   Genes: ((AMCSP07_RS09220 or AMCSP07_RS11300 or AMCSP07_RS13305 or AMCSP07_RS11790) and (AMCSP07_RS03690 or AMCSP07_RS11795 or AMCSP07_RS09225) and AMCSP07_RS11800) or AMCSP07_RS10375 or (AMCSP07_RS13030 and AMCSP07_RS13020 and AMCSP07_RS13025)

84. maltose transport via PEP:Pyr PTS
   Maltose [extracellular space] + Phosphoenolpyruvate [cytosol] -> Maltose 6-phosphate [cytosol] + Pyruvate [cytosol]
   Genes: unknown gene and AMCSP07_RS08525 and AMCSP07_RS06695 and AMCSP07_RS06695

85. mannotriose transport via ABC transporter
   ATP [cytosol] + H2O [cytosol] + mannotriose (beta-1,4) [extracellular space] -> ADP [cytosol] + H+ [cytosol] + mannotriose (beta-1,4) [cytosol] + phosphate [cytosol]

86. D-mannose transport via PEP:Pyr PTS
   D-Mannose [extracellular space] + Phosphoenolpyruvate [cytosol] -> D-Mannose 6-phosphate [cytosol] + Pyruvate [cytosol]
   Genes: AMCSP07_RS04640 or (unknown gene and AMCSP07_RS04650 and AMCSP07_RS08525 and AMCSP07_RS04645 and AMCSP07_RS04650)

87. L-methionyl-L-alanine transport via ABC system
   ATP [cytosol] + H2O [cytosol] + L-methionyl-L-alanine [extracellular space] -> ADP [cytosol] + H+ [cytosol] + L-methionyl-L-alanine [cytosol] + phosphate [cytosol]
   Genes: AMCSP07_RS11755 or AMCSP07_RS11765 or AMCSP07_RS11760 or (AMCSP07_RS07140 or AMCSP07_RS11775 or AMCSP07_RS05000 or AMCSP07_RS10110)

88. D-methionine transport via ABC system
   ATP [cytosol] + H2O [cytosol] + D-Methionine [extracellular space] -> ADP [cytosol] + H+ [cytosol] + D-Methionine [cytosol] + phosphate [cytosol]
   Genes: AMCSP07_RS04010 and unknown gene and AMCSP07_RS04025

89. L-methionine S-oxide transport via ABC system
   ATP [cytosol] + H2O [cytosol] + L-Methionine Sulfoxide [extracellular space] -> ADP [cytosol] + H+ [cytosol] + L-Methionine Sulfoxide [cytosol] + phosphate [cytosol]
   Genes: unknown gene and AMCSP07_RS04025 and AMCSP07_RS04010

90. L-methionine R-oxide transport via ABC system
   ATP [cytosol] + H2O [cytosol] + L-methionine-R-sulfoxide [extracellular space] -> ADP [cytosol] + H+ [cytosol] + L-methionine-R-sulfoxide [cytosol] + phosphate [cytosol]
   Genes: AMCSP07_RS04025 and unknown gene and AMCSP07_RS04010

91. L-methionine transport via ABC system
   ATP [cytosol] + H2O [cytosol] + L-methionine [extracellular space] -> ADP [cytosol] + H+ [cytosol] + L-methionine [cytosol] + phosphate [cytosol]
   Genes: 914135.3.146_25.peg or 914135.3.148_23.peg or 914135.3.149_24.peg or 914135.3.1864_23.peg or 914135.3.2230_23.peg or 914135.3.471_26.peg or 914135.3.473_27.peg or 914135.3.474_28.peg or 914135.3.664_23.peg

92. Menaquinone secretion (menaquinone 7)
   Menaquinone 7 [extracellular space] -> Menaquinone 7 [cytosol]

93. mannitol transport via PEP:Pyr PTS
   D-Mannitol [extracellular space] + Phosphoenolpyruvate [cytosol] -> D-Mannitol 1-phosphate [cytosol] + Pyruvate [cytosol]
   Genes: unknown gene and AMCSP07_RS05160 and AMCSP07_RS08525 and AMCSP07_RS05160 and AMCSP07_RS05170

94. manganese transport via ABC system, EC 3.6.3.35
   ATP [cytosol] + H2O [cytosol] + Mn2+ [extracellular space] -> ADP [cytosol] + H+ [cytosol] + Mn2+ [cytosol] + phosphate [cytosol]
   Genes: AMCSP07_RS10650 and AMCSP07_RS10655 and unknown gene and AMCSP07_RS10645

95. Nicotinic acid transport in via ABC transporter
   ATP [cytosol] + H2O [cytosol] + Nicotinate [extracellular space] -> ADP [cytosol] + H+ [cytosol] + Nicotinate [cytosol] + phosphate [cytosol]
   Genes: 914135.3.1150.peg

96. Sodium Proton Antiporter (H:Na Is 1:1)
   H+ [extracellular space] + Sodium [cytosol] <-> H+ [cytosol] + Sodium [extracellular space]
   Genes: AMCSP07_RS06265 or (unknown gene and AMCSP07_RS06265)

97. Nicotinamide transport by proton symport reversible
   H+ [cytosol] + Nicotinamide [cytosol] <-> H+ [extracellular space] + Nicotinamide [extracellular space]

98. Transport of Ammonium ion, EC 3.2.1.18
   Ammonium [extracellular space] <-> Ammonium [cytosol]

99. NMN permease
   NMN [extracellular space] -> NMN [cytosol]
   Genes: 914135.3.1753_8.peg

100. O2 transport in via diffusion
   O2 [extracellular space] -> O2 [cytosol]

101. Lead (Pb+2) ABC transporter
   ATP [cytosol] + H2O [cytosol] + Lead [cytosol] -> ADP [cytosol] + H+ [cytosol] + Lead [extracellular space] + phosphate [cytosol]
   Genes: AMCSP07_RS06565 or AMCSP07_RS12980

102. phosphate transport via ABC system, EC 3.6.3.27
   ATP [cytosol] + H2O [cytosol] + phosphate [extracellular space] -> ADP [cytosol] + H+ [cytosol] + 2 phosphate [cytosol]
   Genes: (AMCSP07_RS09505 or AMCSP07_RS12915) and (AMCSP07_RS12910 or AMCSP07_RS09510) and (AMCSP07_RS09495 or AMCSP07_RS09500 or AMCSP07_RS12920) and (AMCSP07_RS12905 or AMCSP07_RS09515)

103. PIt7ir
   3 Sodium [extracellular space] + phosphate [extracellular space] -> 3 Sodium [cytosol] + phosphate [cytosol]
   Genes: AMCSP07_RS05585

104. Pantothenate transport via ECF transporter
   ATP [cytosol] + H2O [cytosol] + (R)-Pantothenate [extracellular space] -> ADP [cytosol] + H+ [cytosol] + phosphate [cytosol] + (R)-Pantothenate [cytosol]
   Genes: 914135.3.1149.peg

105. L-proline transport via ABC system
   ATP [cytosol] + H2O [cytosol] + L-proline [extracellular space] -> ADP [cytosol] + H+ [cytosol] + phosphate [cytosol] + L-proline [cytosol]
   Genes: AMCSP07_RS11630 or AMCSP07_RS11625

106. Putrescine-ABC transport, EC 3.6.3.31
   ATP [cytosol] + H2O [cytosol] + Putrescine [extracellular space] -> ADP [cytosol] + H+ [cytosol] + phosphate [cytosol] + Putrescine [cytosol]
   Genes: AMCSP07_RS09455 and unknown gene and AMCSP07_RS09445 and AMCSP07_RS09460 and unknown gene and AMCSP07_RS09450 and unknown gene

107. Pyridoxine transport via ECF transporter
   ATP [cytosol] + H2O [cytosol] + Pyridoxine [extracellular space] -> ADP [cytosol] + H+ [cytosol] + phosphate [cytosol] + Pyridoxine [cytosol]
   Genes: 914135.3.1512_18.peg

108. Ubiquinone-8 uptake via ABC transporter
   ATP [cytosol] + H2O [cytosol] + Ubiquinone-8 [extracellular space] -> ADP [cytosol] + H+ [cytosol] + phosphate [cytosol] + Ubiquinone-8 [cytosol]

109. raffinose transport via ABC system (import)
   ATP [cytosol] + H2O [cytosol] + Raffinose [extracellular space] -> ADP [cytosol] + H+ [cytosol] + phosphate [cytosol] + Raffinose [cytosol]

110. riboflavin transport in via proton symport reversible
   H+ [extracellular space] + Riboflavin [extracellular space] <-> H+ [cytosol] + Riboflavin [cytosol]
   Genes: AMCSP07_RS05560

111. salicin transport via PEP:Pyr PTS
   Phosphoenolpyruvate [cytosol] + Salicin [extracellular space] -> Pyruvate [cytosol] + Salicin 6-phosphate [cytosol]
   Genes: unknown gene and AMCSP07_RS08525 and AMCSP07_RS05935 and AMCSP07_RS05935 and AMCSP07_RS05935

112. D sorbitol transport via PEPPyr PTS
   Phosphoenolpyruvate [cytosol] + D-glucitol [extracellular space] -> Pyruvate [cytosol] + D-Sorbitol 6-phosphate [cytosol]
   Genes: unknown genes and AMCSP07_RS08525 and unknown genes

113. sulfate transport in via proton symport
   H+ [extracellular space] + sulfate [extracellular space] <-> H+ [cytosol] + sulfate [cytosol]

114. spermidine transport via ABC system, EC 3.6.3.31
   ATP [cytosol] + H2O [cytosol] + Spermidine [extracellular space] -> ADP [cytosol] + H+ [cytosol] + phosphate [cytosol] + Spermidine [cytosol]
   Genes: AMCSP07_RS09450 and unknown genes and AMCSP07_RS09455 and AMCSP07_RS09445 and AMCSP07_RS09460

115. stachyose transport via ABC system (import)
   ATP [cytosol] + H2O [cytosol] + Stachyose [extracellular space] -> ADP [cytosol] + H+ [cytosol] + phosphate [cytosol] + Stachyose [cytosol]

116. succinate transport via proton symport
   H+ [extracellular space] + Succinate [extracellular space] <-> H+ [cytosol] + Succinate [cytosol]

117. sucrose transport via PEP:Pyr PTS, EC 2.7.1.69
   Phosphoenolpyruvate [cytosol] + Sucrose [extracellular space] -> Pyruvate [cytosol] + Sucrose 6-phosphate [cytosol]
   Genes: unknown gene and AMCSP07_RS08525 and AMCSP07_RS11000 and AMCSP07_RS11000

118. thiamine transport via ABC system
   ATP [cytosol] + H2O [cytosol] + Thiamin [extracellular space] -> ADP [cytosol] + H+ [cytosol] + phosphate [cytosol] + Thiamin [cytosol]
   Genes: 914135.3.2110_25.peg or 914135.3.2111_43.peg or 914135.3.2112_44.peg

119. L-threonine reversible transport via proton symport
   H+ [extracellular space] + L-threonine [extracellular space] <-> H+ [cytosol] + L-threonine [cytosol]

120. Trimethylamine N-oxide transport via proton symport, reversible
   H+ [extracellular space] + Trimethylamine N-oxide [extracellular space] <-> H+ [cytosol] + Trimethylamine N-oxide [cytosol]

121. Trimethylamine transport via proton symport, reversible
   H+ [extracellular space] + trimethylamine [extracellular space] <-> H+ [cytosol] + trimethylamine [cytosol]

122. trehalose transport via PEP:Pyr PTS, EC 2.7.1.69
   Phosphoenolpyruvate [cytosol] + Trehalose [extracellular space] -> Pyruvate [cytosol] + alpha,alpha-Trehalose 6-phosphate [cytosol]
   Genes: AMCSP07_RS11735 and AMCSP07_RS11735 and unknown gene and AMCSP07_RS08525

123. uracil transport in via proton symport
   H+ [extracellular space] + uracil [extracellular space] -> H+ [cytosol] + uracil [cytosol]
   Genes: AMCSP07_RS09080

124. L-valine transport via ABC system
   ATP [cytosol] + H2O [cytosol] + L-valine [extracellular space] -> ADP [cytosol] + H+ [cytosol] + phosphate [cytosol] + L-valine [cytosol]
   Genes: 914135.3.713_22.peg or 914135.3.715_23.peg or 914135.3.716_26.peg or 914135.3.717_25.peg or 914135.3.718_24.peg

125. L-valine reversible transport via proton symport
   H+ [extracellular space] + L-valine [extracellular space] <-> H+ [cytosol] + L-valine [cytosol]
   Genes: AMCSP07_RS06145

126. L-Valine Transport in via Sodium Symport
   Sodium [extracellular space] + L-valine [extracellular space] -> Sodium [cytosol] + L-valine [cytosol]
   Genes: 914135.3.603_27.peg

127. xanthine transport in via proton symport
   H+ [extracellular space] + Xanthine [extracellular space] -> H+ [cytosol] + Xanthine [cytosol]
   Genes: 914135.3.1741.peg

128. D-xylose transport via ABC system
   ATP [cytosol] + H2O [cytosol] + aldehydo-D-xylose [extracellular space] -> ADP [cytosol] + H+ [cytosol] + phosphate [cytosol] + aldehydo-D-xylose [cytosol]

129. Free Diffusion
   formaldehyde [extracellular space] <-> formaldehyde [cytosol]

130. Major Facilitator(MFS) TCDB:2.A.1.14.6
   Chloride [extracellular space] <-> Chloride [cytosol]

131. 7-Aminoclonazepam transport, reversible, hypothetical reaction
   7-Aminoclonazepam [extracellular space] <-> 7-Aminoclonazepam [cytosol]

132. 7-Amino Nitrozepam transport, reversible, hypothetical reaction
   7-Amino Nitrozepam [extracellular space] <-> 7-Amino Nitrozepam [cytosol]

133. Chloramphenicol transport, reversible, hypothetical reaction
   Chloramphenicol [extracellular space] <-> Chloramphenicol [cytosol]

134. Clonazepam transport, reversible, hypothetical reaction
   Clonazepam [extracellular space] <-> Clonazepam [cytosol]

135. Nitrosochloramphenicol transport, reversible, hypothetical reaction
   Nitrosochloramphenicol [extracellular space] <-> Nitrosochloramphenicol [cytosol]

136. Nitrazepam transport, reversible, hypothetical reaction
   Nitrazepam, Benzalin, Neozepam [extracellular space] <-> Nitrazepam, Benzalin, Neozepam [cytosol]

137. Copper transport via ABC system, EC 3.6.3.4
   ATP [cytosol] + Cu2+ [extracellular space] + H2O [cytosol] -> ADP [cytosol] + Cu2+ [cytosol] + H+ [cytosol] + phosphate [cytosol]
   Genes: AMCSP07_RS06565 or AMCSP07_RS12980

138. Copper export via ATPase, EC 3.6.3, 3.6.3.4
   ATP [cytosol] + Cu2+ [cytosol] + H2O [cytosol] -> ADP [cytosol] + Cu2+ [extracellular space] + H+ [cytosol] + phosphate [cytosol]
   Genes: AMCSP07_RS12980 or AMCSP07_RS06565

139. magnesium transport via ABC system, EC 3.6.3.2
   ATP [cytosol] + H2O [cytosol] + magnesium [extracellular space] -> ADP [cytosol] + H+ [cytosol] + magnesium [cytosol] + phosphate [cytosol]

140. magnesium transport in/out via permease (no H+)
   magnesium [cytosol] <-> magnesium [extracellular space]
   Genes: AMCSP07_RS04120 or AMCSP07_RS11150

Genes: AMCSP07_RS08525, AMCSP07_RS10820, AMCSP07_RS11755, AMCSP07_RS11765, AMCSP07_RS11760, AMCSP07_RS07140, AMCSP07_RS11775, AMCSP07_RS05000, AMCSP07_RS10110, AMCSP07_RS05935, AMCSP07_RS11800, AMCSP07_RS11790, AMCSP07_RS13305, AMCSP07_RS11300, AMCSP07_RS09220, AMCSP07_RS03690, AMCSP07_RS11795, AMCSP07_RS09225, AMCSP07_RS10375, 914135.3.782_30.peg, 914135.3.746_16.peg, AMCSP07_RS06565, AMCSP07_RS12980, AMCSP07_RS11610, AMCSP07_RS11360, AMCSP07_RS11380, AMCSP07_RS05495, AMCSP07_RS12560, AMCSP07_RS04485, AMCSP07_RS04745, AMCSP07_RS04475, AMCSP07_RS11365, AMCSP07_RS04735, AMCSP07_RS12570, AMCSP07_RS04480, AMCSP07_RS04725, AMCSP07_RS12565, AMCSP07_RS11370, AMCSP07_RS04120, AMCSP07_RS11150, 914135.3.1375_20.peg, 914135.3.145_19.peg, 914135.3.596_19.peg, 914135.3.2133_27.peg, 914135.3.2134_27.peg, AMCSP07_RS07250, AMCSP07_RS06695, AMCSP07_RS11630, AMCSP07_RS11625, AMCSP07_RS13390, 914135.3.686_29.peg, 914135.3.713_22.peg, 914135.3.715_23.peg, 914135.3.716_26.peg, 914135.3.717_25.peg, 914135.3.718_24.peg, AMCSP07_RS06145, 914135.3.603_27.peg, AMCSP07_RS05520, AMCSP07_RS03625, AMCSP07_RS05525, AMCSP07_RS03630, AMCSP07_RS05515, AMCSP07_RS08560, AMCSP07_RS05505, AMCSP07_RS08565, AMCSP07_RS13025, AMCSP07_RS13030, AMCSP07_RS13020, AMCSP07_RS04640, AMCSP07_RS04650, AMCSP07_RS04645, AMCSP07_RS04010, AMCSP07_RS04025, 914135.3.146_25.peg, 914135.3.148_23.peg, 914135.3.149_24.peg, 914135.3.1864_23.peg, 914135.3.2230_23.peg, 914135.3.471_26.peg, 914135.3.473_27.peg, 914135.3.474_28.peg, 914135.3.664_23.peg, AMCSP07_RS05160, AMCSP07_RS05170, AMCSP07_RS10650, AMCSP07_RS10655, AMCSP07_RS10645, 914135.3.1150.peg, AMCSP07_RS06265, 914135.3.1753_8.peg, AMCSP07_RS09505, AMCSP07_RS12915, AMCSP07_RS12910, AMCSP07_RS09510, AMCSP07_RS09495, AMCSP07_RS09500, AMCSP07_RS12920, AMCSP07_RS12905, AMCSP07_RS09515, AMCSP07_RS05585, 914135.3.1149.peg, AMCSP07_RS09455, AMCSP07_RS09445, AMCSP07_RS09460, AMCSP07_RS09450, 914135.3.1512_18.peg, AMCSP07_RS05560, AMCSP07_RS11000, 914135.3.2110_25.peg, 914135.3.2111_43.peg, 914135.3.2112_44.peg, AMCSP07_RS11735, AMCSP07_RS09080, 914135.3.1741.peg, AMCSP07_RS13335, AMCSP07_RS13340, 914135.3.2062.peg

Subsystem: Transport, extracellular